Central Metabolism in an organism or community that the file does not name
Subsystem of SRR9222356.asm1 (Gibbons-Lab/2021_microbiome_course_data), a genome-scale metabolic model of an organism or community that the file does not name. It holds 3 reactions and 2 genes.
The model file names no subsystems; reactions are grouped by the subsystem or pathway that their identifiers have in BiGG, VMH, KEGG or MetaCyc, so a group may be only a fragment of its pathway.

- 3-Hydroxypropanal + H+ + NADH <=> 1,3-Propanediol + NAD+ in the cytosol. 1,3-propanediol dehydrogenase (EC 1.1.1.202), encoded by k79_121_55. Rhea 23188, 23189; KEGG R03119; MetaNetX MNXR94691.
- Myo-Inositol + NAD+ => 2-Inosose + H+ + NADH in the cytosol. Inositol 2-dehydrogenase (EC 1.1.1.18), no gene assigned. Rhea 16949, 16950; KEGG R01183; MetaNetX MNXR100842.
- ATP + Phosphate + Pyruvate => AMP + H+ + Phosphoenolpyruvate + Diphosphate in the cytosol. Pyruvate,phosphate dikinase. (EC 2.7.9.1), encoded by k79_75_73. Rhea 10756, 10757; KEGG R00206; MetaNetX MNXR103107.

Genes: k79_121_55, k79_75_73